Fructose and mannose metabolism in Corynebacterium simulans
Subsystem of KBase model GCF_001586215.1, a genome-scale metabolic model of Corynebacterium simulans. It holds 3 reactions and 3 genes.
The model file names no subsystems; reactions are grouped by the subsystem or pathway that their identifiers have in BiGG, VMH, KEGG or MetaCyc, so a group may be only a fragment of its pathway.

1. ATP:D-fructose-1-phosphate 6-phosphotransferase, EC 2.7.1.56
   ATP + D-fructose-1-phosphate <-> ADP + H+ + D-fructose-1,6-bisphosphate  (cytosol)
   Genes: WM42_RS11980

2. D-Fructose 1-phosphate D-glyceraldehyde-3-phosphate-lyase, EC 4.1.2.13
   D-fructose-1-phosphate <-> Glycerone-phosphate + D-Glyceraldehyde  (cytosol)
   Genes: WM42_RS08220

3. D-Mannose 6-phosphate 1,6-phosphomutase, EC 5.4.2.8
   D-mannose-6-phosphate <-> D-Mannose1-phosphate  (cytosol)
   Genes: WM42_RS03395

Genes: WM42_RS11980, WM42_RS08220, WM42_RS03395